# Nucleotide excision repair - Curtobacterium sp. SGAir0471
KEGG pathway cug03420
Organism: Curtobacterium sp. SGAir0471 (Prokaryotes > Bacteria > Actinomycetota > Curtobacterium)
Projected from a reference pathway through KEGG orthologs, so not all of it need apply to this organism.
Class: Genetic Information Processing > Replication and repair

[Genes]
mfd (C1N91_03615): transcription-repair coupling factor [K03723; EC 5.6.2.4]
C1N91_08680: excinuclease ABC subunit A [K03701]
C1N91_08690: excinuclease ABC subunit B [K03702]
C1N91_04180: ATP-dependent DNA helicase [K03657; EC 5.6.2.4]
C1N91_04195: ATP-dependent DNA helicase [K03657; EC 5.6.2.4]
C1N91_14985: ATP-dependent DNA helicase PcrA [K03657; EC 5.6.2.4]
C1N91_08710: DNA polymerase I [K02335; EC 2.7.7.7]
C1N91_04330: DNA ligase (NAD(+)) LigA [K01972; EC 6.5.1.2]
C1N91_14370: helicase [K10843; EC 5.6.2.4]
